One subsystem of The Consensus Genome-Scale Metabolic Model of Yeast (hongzhonglu/digital_cell_course), a genome-scale metabolic model of Saccharomyces cerevisiae S288C: 11 reactions and 54 genes.

- ADP [mitochondrion] + 3 H+ [cytoplasm] + phosphate [mitochondrion] → ATP [mitochondrion] + 2 H+ [mitochondrion] + H2O [mitochondrion]. ATP synthase (EC 3.6.3.14), encoded by ATP8 and ATP6 and OLI1 and ATP1 and ATP3 and ATP16 and ATP5 and ATP17 and ATP2 and ATP7 and ATP14 and ATP18 and ATP4 and ATP15 and TIM11 and ATP20 and ATP19. PMID 6223276, 10576729.
- diphosphate + H2O → H+ + 2 phosphate in the cytoplasm. inorganic diphosphatase (EC 3.6.1.1), encoded by IPP1. PMID 8224193.
- diphosphate + H2O → H+ + 2 phosphate in the mitochondrion. inorganic diphosphatase (EC 3.6.1.1), encoded by PPA2. PMID 1648084.
- H+ [cytoplasm] + NADH [cytoplasm] + ubiquinone-6 [mitochondrion] → NAD [cytoplasm] + ubiquinol-6 [mitochondrion]. NADH dehydrogenase, cytosolic/mitochondrial (EC 1.6.5.9), encoded by NDE2 or NDE1. PMID 9733747.
- H+ + NADH + ubiquinone-6 → NAD + ubiquinol-6 in the mitochondrion. NADH:ubiquinone oxidoreductase (EC 1.6.5.9), encoded by NDI1.
- H2O + polyphosphate ⇌ H+ + 2 phosphate in the vacuole. polyphosphate phosphohydrolase, v (EC 3.6.1.10, 3.6.1.11), encoded by PPX1 or PPN1. Volatile esters and polyphosphate curation (PR #337)
- H2O + polyphosphate ⇌ H+ + 2 phosphate in the mitochondrion. polyphosphate phosphohydrolase, m (EC 3.6.1.10, 3.6.1.11), encoded by PPX1 or PPN1. Volatile esters and polyphosphate curation (PR #337)
- H2O + polyphosphate ⇌ H+ + 2 phosphate in the nucleus. polyphosphate phosphohydrolase, n (EC 3.6.1.10, 3.6.1.11), encoded by PPX1 or PPN1. Volatile esters and polyphosphate curation (PR #337)
- ferrocytochrome c [mitochondrion] + 1.266 H+ [mitochondrion] + 0.25 oxygen [mitochondrion] → ferricytochrome c [mitochondrion] + 0.633 H+ [cytoplasm] + 0.5 H2O [mitochondrion]. ferrocytochrome-c:oxygen oxidoreductase (EC 1.9.3.1), encoded by (COX1 and COX2 and COX3 and COX9 and CYC7 and COX4 and COX13 and COX6 and COX5B and COX12 and COX8 and COX7) or (COX1 and COX2 and COX3 and COX9 and CYC7 and COX4 and COX13 and COX6 and COX12 and COX8 and COX7 and COX5A) or (COX1 and COX2 and COX3 and COX9 and COX4 and COX13 and COX6 and COX5B and CYC1 and COX12 and COX8 and COX7) or (COX1 and COX2 and COX3 and COX9 and COX4 and COX13 and COX6 and CYC1 and COX12 and COX8 and COX7 and COX5A) or (COX1 and COX2 and COX3 and COX9 and COX23 and COX20 and COX18 and COX16 and COX11 and COX19). PMID 21964735. MetaNetX ID curated (PR #220)
- 2 ferricytochrome c [mitochondrion] + 1.266 H+ [mitochondrion] + ubiquinol-6 [mitochondrion] → 2 ferrocytochrome c [mitochondrion] + 2.532 H+ [cytoplasm] + ubiquinone-6 [mitochondrion]. ubiquinol:ferricytochrome c reductase (EC 1.10.2.2), encoded by (COB and COR1 and QCR7 and RIP1 and CYC7 and QCR6 and QCR9 and QCR10 and QCR8 and CYT1 and QCR2) or (COB and COR1 and QCR7 and RIP1 and QCR6 and QCR9 and QCR10 and QCR8 and CYC1 and CYT1 and QCR2).
- 2 ferricytochrome c [mitochondrion] + 2 thiosulfate [cytoplasm] ⇌ 2 ferrocytochrome c [mitochondrion] + tetrathionate [cytoplasm]. thiosulfate:ferricytochrome-c oxidoreductase (EC 1.8.2.2), no gene assigned. added after the Biolog update (PR #149); R00029;tetrathionate_S Source | MetaNetX ID curated (PR #220) | KEGG ID curated (PR #220) | model.S(2597,3743) curated (PR #222) | model.S(2598,3743) curated (PR #222)

Genes: ATP8, ATP6, OLI1, ATP1, ATP3, ATP16, ATP5, ATP17, ATP2, ATP7, ATP14, ATP18, ATP4, ATP15, TIM11, ATP20, ATP19, COX1, COX2, COX3, COX9, CYC7, COX4, COX13, COX6, COX5B, COX12, COX8, COX7, COX5A, CYC1, COX23, COX20, COX18, COX16, COX11, COX19, COB, COR1, QCR7, RIP1, QCR6, QCR9, QCR10, QCR8, CYT1, QCR2, IPP1, PPA2, NDE2, NDE1, NDI1, PPX1, PPN1

Subsystem: Oxidative phosphorylation